A KEGG organism pathway
Organism: Clavibacter californiensis (Prokaryotes > Bacteria > Actinomycetota > Clavibacter)
Genes are placed on KEGG's reference pathway by orthology. The organism may not use every step.
Only part of this genome's gene assignments is listed here.

Reaction sequence 1
(1) Pyruvate => (S)-2-Acetolactate. (S)-2-Acetolactate + CO2 <=> 2 Pyruvate (R00226, EC 2.2.1.6). Catalysed by acetolactate synthase I/II/III large subunit: FGD68_07560; acetolactate synthase I/III small subunit: ilvN (FGD68_07565).
(2) (S)-2-Acetolactate <=> 3-Hydroxy-3-methyl-2-oxobutanoic acid (R05071, EC 1.1.1.86). Catalysed by ketol-acid reductoisomerase: ilvC (FGD68_07570).
(3) 3-Hydroxy-3-methyl-2-oxobutanoic acid => (R)-2,3-Dihydroxy-3-methylbutanoate. (R)-2,3-Dihydroxy-3-methylbutanoate + NADP+ <=> 3-Hydroxy-3-methyl-2-oxobutanoic acid + NADPH + H+ (R04440, EC 1.1.1.86). Catalysed by ketol-acid reductoisomerase: ilvC.
  Alternative to steps 2-3: (S)-2-Acetolactate => (R)-2,3-Dihydroxy-3-methylbutanoate. (R)-2,3-Dihydroxy-3-methylbutanoate + NADP+ <=> (S)-2-Acetolactate + NADPH + H+ (R04439, EC 1.1.1.86). Catalysed by ketol-acid reductoisomerase: ilvC.
(4) (R)-2,3-Dihydroxy-3-methylbutanoate => 3-Methyl-2-oxobutanoic acid. (R)-2,3-Dihydroxy-3-methylbutanoate <=> 3-Methyl-2-oxobutanoic acid + H2O (R04441, EC 4.2.1.9). Catalysed by dihydroxy-acid dehydratase: ilvD (FGD68_07555).
(5) 3-Methyl-2-oxobutanoic acid <=> L-Valine. L-Valine + 2-Oxoglutarate <=> 3-Methyl-2-oxobutanoic acid + L-Glutamate (R01214, EC 2.6.1.42). Catalysed by branched-chain amino acid aminotransferase: FGD68_07615.
(6) New starting compound: 2-Oxobutanoate => (S)-2-Aceto-2-hydroxybutanoate. Pyruvate + 2-Oxobutanoate <=> (S)-2-Aceto-2-hydroxybutanoate + CO2 (R08648, EC 2.2.1.6). Catalysed by acetolactate synthase I/II/III large subunit: FGD68_07560; acetolactate synthase I/III small subunit: ilvN.
(7) (S)-2-Aceto-2-hydroxybutanoate <=> (R)-3-Hydroxy-3-methyl-2-oxopentanoate (R05069, EC 1.1.1.86). Catalysed by ketol-acid reductoisomerase: ilvC.
(8) (R)-3-Hydroxy-3-methyl-2-oxopentanoate => (R)-2,3-Dihydroxy-3-methylpentanoate. (R)-2,3-Dihydroxy-3-methylpentanoate + NADP+ <=> (R)-3-Hydroxy-3-methyl-2-oxopentanoate + NADPH + H+ (R05068, EC 1.1.1.86). Catalysed by ketol-acid reductoisomerase: ilvC.
(9) (R)-2,3-Dihydroxy-3-methylpentanoate => (S)-3-Methyl-2-oxopentanoic acid. (R)-2,3-Dihydroxy-3-methylpentanoate <=> (S)-3-Methyl-2-oxopentanoic acid + H2O (R05070, EC 4.2.1.9). Catalysed by dihydroxy-acid dehydratase: ilvD.
(10) (S)-3-Methyl-2-oxopentanoic acid <=> L-Isoleucine. L-Isoleucine + 2-Oxoglutarate <=> (S)-3-Methyl-2-oxopentanoic acid + L-Glutamate (R02199, EC 2.6.1.42). Catalysed by branched-chain amino acid aminotransferase: FGD68_07615.

Reaction sequence 2
(1) L-Aspartate => 4-Phospho-L-aspartate. ATP + L-Aspartate <=> ADP + 4-Phospho-L-aspartate (R00480, EC 2.7.2.4). Catalysed by aspartate kinase: FGD68_06590.
(2) 4-Phospho-L-aspartate => L-Aspartate 4-semialdehyde. L-Aspartate 4-semialdehyde + Orthophosphate + NADP+ <=> 4-Phospho-L-aspartate + NADPH + H+ (R02291, EC 1.2.1.11). Catalysed by aspartate-semialdehyde dehydrogenase: FGD68_06595.
(3) L-Aspartate 4-semialdehyde => (2S,4S)-4-Hydroxy-2,3,4,5-tetrahydrodipicolinate. L-Aspartate 4-semialdehyde + Pyruvate <=> (2S,4S)-4-Hydroxy-2,3,4,5-tetrahydrodipicolinate + H2O (R10147, EC 4.3.3.7). Catalysed by 4-hydroxy-tetrahydrodipicolinate synthase: dapA (FGD68_12615).
(4) (2S,4S)-4-Hydroxy-2,3,4,5-tetrahydrodipicolinate => 2,3,4,5-Tetrahydrodipicolinate. 2,3,4,5-Tetrahydrodipicolinate + NAD+ + H2O <=> (2S,4S)-4-Hydroxy-2,3,4,5-tetrahydrodipicolinate + NADH + H+ (R04198, EC 1.17.1.8). Catalysed by 4-hydroxy-tetrahydrodipicolinate reductase: dapB (FGD68_12640). Alternatively: 2,3,4,5-Tetrahydrodipicolinate + NADP+ + H2O <=> (2S,4S)-4-Hydroxy-2,3,4,5-tetrahydrodipicolinate + NADPH + H+ (R04199, EC 1.17.1.8). Catalysed by 4-hydroxy-tetrahydrodipicolinate reductase: dapB.
(5) 2,3,4,5-Tetrahydrodipicolinate => N-Succinyl-2-L-amino-6-oxoheptanedioate. Succinyl-CoA + 2,3,4,5-Tetrahydrodipicolinate + H2O <=> CoA + N-Succinyl-2-L-amino-6-oxoheptanedioate (R04365, EC 2.3.1.117). Catalysed by 2,3,4,5-tetrahydropyridine-2,6-dicarboxylate N-succinyltransferase: dapD (FGD68_07985).
(6) N-Succinyl-2-L-amino-6-oxoheptanedioate => N-Succinyl-LL-2,6-diaminoheptanedioate. N-Succinyl-LL-2,6-diaminoheptanedioate + 2-Oxoglutarate <=> N-Succinyl-2-L-amino-6-oxoheptanedioate + L-Glutamate (R04475, EC 2.6.1.17). Catalysed by acetylornithine/N-succinyldiaminopimelate aminotransferase: FGD68_12430; N-succinyldiaminopimelate aminotransferase: FGD68_08550.
(7) N-Succinyl-LL-2,6-diaminoheptanedioate => LL-2,6-Diaminoheptanedioate. N-Succinyl-LL-2,6-diaminoheptanedioate + H2O <=> Succinate + LL-2,6-Diaminoheptanedioate (R02734, EC 3.5.1.18). Catalysed by succinyl-diaminopimelate desuccinylase: dapE (FGD68_07990), FGD68_09480.
(8) LL-2,6-Diaminoheptanedioate <=> meso-2,6-Diaminoheptanedioate (R02735, EC 5.1.1.7). Catalysed by diaminopimelate epimerase: dapF (FGD68_12545).
(9) meso-2,6-Diaminoheptanedioate => L-Lysine. meso-2,6-Diaminoheptanedioate <=> L-Lysine + CO2 (R00451, EC 4.1.1.20). Catalysed by diaminopimelate decarboxylase: FGD68_07855.

Reaction sequence 3 (genes listed for only part of it)
(1) L-Aspartate => 4-Phospho-L-aspartate. Reaction R00480 (FGD68_06590), as in step 1 of reaction sequence 2.
(2) 4-Phospho-L-aspartate => L-Aspartate 4-semialdehyde. Reaction R02291 (FGD68_06595), as in step 2 of reaction sequence 2.
(3) L-Aspartate 4-semialdehyde => L-Homoserine. L-Homoserine + NAD+ <=> L-Aspartate 4-semialdehyde + NADH + H+ (R01773, EC 1.1.1.3). Catalysed by homoserine dehydrogenase: FGD68_07860. Alternatively: L-Homoserine + NADP+ <=> L-Aspartate 4-semialdehyde + NADPH + H+ (R01775, EC 1.1.1.3). Catalysed by homoserine dehydrogenase: FGD68_07860.
(4) L-Homoserine => O-Succinyl-L-homoserine. Succinyl-CoA + L-Homoserine <=> CoA + O-Succinyl-L-homoserine (R01777, EC 2.3.1.46). Catalysed by homoserine O-acetyltransferase/O-succinyltransferase: FGD68_09050.
(5) O-Succinyl-L-homoserine => L-Cystathionine. O-Succinyl-L-homoserine + L-Cysteine <=> L-Cystathionine + Succinate (R03260, EC 2.5.1.48). Catalysed by cystathionine gamma-synthase: FGD68_06430.
(6) From the product of step 3: L-Homoserine => O-Phospho-L-homoserine. ATP + L-Homoserine <=> ADP + O-Phospho-L-homoserine (R01771, EC 2.7.1.39). Catalysed by homoserine kinase: thrB (FGD68_07870).
(7) O-Phospho-L-homoserine => L-Cystathionine. Reaction R13363.
(8) L-Cystathionine => L-Homocysteine. L-Cystathionine + H2O <=> L-Homocysteine + Ammonia + Pyruvate (R01286, EC 4.4.1.13). Catalysed by cysteine-S-conjugate beta-lyase: FGD68_02775.
(9) L-Homocysteine => L-Methionine. 5-Methyltetrahydropteroyltri-L-glutamate + L-Homocysteine <=> Tetrahydropteroyltri-L-glutamate + L-Methionine (R04405, EC 2.1.1.14). Catalysed by 5-methyltetrahydropteroyltriglutamate--homocysteine methyltransferase: FGD68_02780, FGD68_02865, FGD68_12715.

Reaction sequence 4
(1) 5-Phospho-alpha-D-ribose 1-diphosphate => 1-(5-Phospho-D-ribosyl)-ATP. 1-(5-Phospho-D-ribosyl)-ATP + Diphosphate <=> ATP + 5-Phospho-alpha-D-ribose 1-diphosphate (R01071, EC 2.4.2.17). Catalysed by ATP phosphoribosyltransferase: hisG (FGD68_11285).
(2) 1-(5-Phospho-D-ribosyl)-ATP => Phosphoribosyl-AMP. 1-(5-Phospho-D-ribosyl)-ATP + H2O <=> Phosphoribosyl-AMP + Diphosphate (R04035, EC 3.6.1.31). Catalysed by phosphoribosyl-ATP pyrophosphohydrolase: FGD68_11290.
(3) Phosphoribosyl-AMP => 5-(5-Phospho-D-ribosylaminoformimino)-1-(5-phosphoribosyl)-imidazole-4-carboxamide. Phosphoribosyl-AMP + H2O <=> 5-(5-Phospho-D-ribosylaminoformimino)-1-(5-phosphoribosyl)-imidazole-4-carboxamide (R04037, EC 3.5.4.19). Catalysed by phosphoribosyl-AMP cyclohydrolase: hisI (FGD68_11275).
(4) 5-(5-Phospho-D-ribosylaminoformimino)-1-(5-phosphoribosyl)-imidazole-4-carboxamide <=> N-(5'-Phospho-D-1'-ribulosylformimino)-5-amino-1-(5''-phospho-D-ribosyl)-4-imidazolecarboxamide (R04640, EC 5.3.1.16). Catalysed by phosphoribosyl isomerase A: priA (FGD68_12510).
(5) N-(5'-Phospho-D-1'-ribulosylformimino)-5-amino-1-(5''-phospho-D-ribosyl)-4-imidazolecarboxamide => D-erythro-1-(Imidazol-4-yl)glycerol 3-phosphate. N-(5'-Phospho-D-1'-ribulosylformimino)-5-amino-1-(5''-phospho-D-ribosyl)-4-imidazolecarboxamide + L-Glutamine <=> D-erythro-1-(Imidazol-4-yl)glycerol 3-phosphate + 1-(5'-Phosphoribosyl)-5-amino-4-imidazolecarboxamide + L-Glutamate (R04558, EC 4.3.2.10). Catalysed by imidazole glycerol-phosphate synthase subunit HisF: hisF (FGD68_11280); imidazole glycerol-phosphate synthase subunit HisH: hisH (FGD68_12515).
(6) D-erythro-1-(Imidazol-4-yl)glycerol 3-phosphate => 3-(Imidazol-4-yl)-2-oxopropyl phosphate. D-erythro-1-(Imidazol-4-yl)glycerol 3-phosphate <=> 3-(Imidazol-4-yl)-2-oxopropyl phosphate + H2O (R03457, EC 4.2.1.19). Catalysed by imidazoleglycerol-phosphate dehydratase: hisB (FGD68_12520).
(7) 3-(Imidazol-4-yl)-2-oxopropyl phosphate => L-Histidinol phosphate. L-Histidinol phosphate + 2-Oxoglutarate <=> 3-(Imidazol-4-yl)-2-oxopropyl phosphate + L-Glutamate (R03243, EC 2.6.1.9). Catalysed by histidinol-phosphate aminotransferase: FGD68_02020, FGD68_09940.
(8) L-Histidinol phosphate => L-Histidinol. L-Histidinol phosphate + H2O <=> L-Histidinol + Orthophosphate (R03013, EC 3.1.3.15). Catalysed by histidinol-phosphatase: FGD68_08955.
(9) L-Histidinol => L-Histidinal. L-Histidinol + NAD+ <=> L-Histidinal + NADH + H+ (R03012, EC 1.1.1.23). Catalysed by histidinol dehydrogenase: hisD (FGD68_11710).
(10) L-Histidinal => L-Histidine. L-Histidinal + H2O + NAD+ <=> L-Histidine + NADH + H+ (R01163, EC 1.1.1.23). Catalysed by histidinol dehydrogenase: hisD.

Reaction sequence 5
(1) Glycerone phosphate <=> D-Glyceraldehyde 3-phosphate. D-Glyceraldehyde 3-phosphate <=> Glycerone phosphate (R01015, EC 5.3.1.1). Catalysed by triosephosphate isomerase (TIM): FGD68_05970, tpiA (FGD68_11140).
(2) D-Glyceraldehyde 3-phosphate <=> 3-Phospho-D-glyceroyl phosphate. D-Glyceraldehyde 3-phosphate + Orthophosphate + NAD+ <=> 3-Phospho-D-glyceroyl phosphate + NADH + H+ (R01061, EC 1.2.1.12). Catalysed by glyceraldehyde 3-phosphate dehydrogenase (phosphorylating): gap (FGD68_11150).
(3) 3-Phospho-D-glyceroyl phosphate <=> 3-Phospho-D-glycerate. ATP + 3-Phospho-D-glycerate <=> ADP + 3-Phospho-D-glyceroyl phosphate (R01512, EC 2.7.2.3). Catalysed by phosphoglycerate kinase: FGD68_11145.
(4) 3-Phospho-D-glycerate <=> 2-Phospho-D-glycerate. 2-Phospho-D-glycerate <=> 3-Phospho-D-glycerate (R01518, EC 5.4.2.11). Catalysed by 2,3-bisphosphoglycerate-dependent phosphoglycerate mutase: FGD68_14765; 2,3-bisphosphoglycerate-dependent phosphoglycerate mutase: FGD68_10985.
(5) 2-Phospho-D-glycerate <=> Phosphoenolpyruvate. 2-Phospho-D-glycerate <=> Phosphoenolpyruvate + H2O (R00658, EC 4.2.1.11). Catalysed by enolase 1/2/3: eno (FGD68_13735).
(6) Phosphoenolpyruvate => Pyruvate. ATP + Pyruvate <=> ADP + Phosphoenolpyruvate (R00200, EC 2.7.1.40). Catalysed by pyruvate kinase: pyk (FGD68_11225).

Reaction sequence 6
(1) L-Glutamate => N-Acetyl-L-glutamate. Acetyl-CoA + L-Glutamate <=> CoA + N-Acetyl-L-glutamate (R00259, EC 2.3.1.1). Catalysed by amino-acid N-acetyltransferase: FGD68_00990; glutamate N-acetyltransferase / amino-acid N-acetyltransferase: argJ (FGD68_12440); N-acetylglutamate synthase: FGD68_03550.
(2) N-Acetyl-L-glutamate => N-Acetyl-L-glutamate 5-phosphate. ATP + N-Acetyl-L-glutamate <=> ADP + N-Acetyl-L-glutamate 5-phosphate (R02649, EC 2.7.2.8). Catalysed by acetylglutamate kinase: argB (FGD68_12435).
(3) N-Acetyl-L-glutamate 5-phosphate => N-Acetyl-L-glutamate 5-semialdehyde. N-Acetyl-L-glutamate 5-semialdehyde + Orthophosphate + NADP+ <=> N-Acetyl-L-glutamate 5-phosphate + NADPH + H+ (R03443, EC 1.2.1.38). Catalysed by N-acetyl-gamma-glutamyl-phosphate reductase: argC (FGD68_12445).
(4) N-Acetyl-L-glutamate 5-semialdehyde => N-Acetylornithine. N-Acetylornithine + 2-Oxoglutarate <=> N-Acetyl-L-glutamate 5-semialdehyde + L-Glutamate (R02283, EC 2.6.1.11). Catalysed by acetylornithine/N-succinyldiaminopimelate aminotransferase: FGD68_12430.
(5) N-Acetylornithine => L-Ornithine. N-Acetylornithine + L-Glutamate <=> L-Ornithine + N-Acetyl-L-glutamate (R02282, EC 2.3.1.35). Catalysed by glutamate N-acetyltransferase / amino-acid N-acetyltransferase: argJ.

Reaction sequence 7
(1) D-Fructose 6-phosphate + D-Glyceraldehyde 3-phosphate <=> D-Erythrose 4-phosphate + D-Xylulose 5-phosphate (R01067, EC 2.2.1.1). Catalysed by transketolase: tkt (FGD68_11100).
(2) D-Erythrose 4-phosphate + D-Fructose 6-phosphate <=> Sedoheptulose 7-phosphate + D-Glyceraldehyde 3-phosphate. Sedoheptulose 7-phosphate + D-Glyceraldehyde 3-phosphate <=> D-Erythrose 4-phosphate + D-Fructose 6-phosphate (R08575, EC 2.2.1.2). Catalysed by transaldolase: tal (FGD68_11105).
(3) Sedoheptulose 7-phosphate + D-Glyceraldehyde 3-phosphate <=> D-Ribose 5-phosphate + D-Xylulose 5-phosphate (R01641, EC 2.2.1.1). Catalysed by transketolase: tkt.
(4) D-Xylulose 5-phosphate <=> D-Ribulose 5-phosphate. D-Ribulose 5-phosphate <=> D-Xylulose 5-phosphate (R01529, EC 5.1.3.1). Catalysed by ribulose-phosphate 3-epimerase: rpe (FGD68_11300).
(5) D-Ribulose 5-phosphate <=> D-Ribose 5-phosphate. D-Ribose 5-phosphate <=> D-Ribulose 5-phosphate (R01056, EC 5.3.1.6). Catalysed by ribose 5-phosphate isomerase B: FGD68_05975, FGD68_09680.

Reaction sequence 8
(1) D-Ribulose 5-phosphate + Formaldehyde <=> D-arabino-Hex-3-ulose 6-phosphate (R05338, EC 4.1.2.43). Catalysed by 3-hexulose-6-phosphate synthase: hxlA (FGD68_07725).
(2) D-arabino-Hex-3-ulose 6-phosphate <=> D-Fructose 6-phosphate (R05339, EC 5.3.1.27). Catalysed by 6-phospho-3-hexuloisomerase: hxlB (FGD68_07730).
(3) D-Fructose 6-phosphate <=> D-Fructose 1,6-bisphosphate. ATP + D-Fructose 6-phosphate <=> ADP + D-Fructose 1,6-bisphosphate (R00756, EC 2.7.1.11). Catalysed by ATP-dependent phosphofructokinase / diphosphate-dependent phosphofructokinase: FGD68_05110.
(4) D-Fructose 1,6-bisphosphate <=> D-Glyceraldehyde 3-phosphate. D-Fructose 1,6-bisphosphate <=> Glycerone phosphate + D-Glyceraldehyde 3-phosphate (R01068, EC 4.1.2.13). Catalysed by fructose-bisphosphate aldolase, class II: fbaA (FGD68_13545).

Reaction sequence 9
(1) 3-Phospho-D-glycerate <=> 3-Phosphonooxypyruvate. 3-Phospho-D-glycerate + NAD+ <=> 3-Phosphonooxypyruvate + NADH + H+ (R01513, EC 1.1.1.95). Catalysed by D-3-phosphoglycerate dehydrogenase / 2-oxoglutarate reductase: serA (FGD68_07590).
(2) 3-Phosphonooxypyruvate <=> O-Phospho-L-serine. O-Phospho-L-serine + 2-Oxoglutarate <=> 3-Phosphonooxypyruvate + L-Glutamate (R04173, EC 2.6.1.52). Catalysed by phosphoserine aminotransferase: serC (FGD68_14630).
(3) O-Phospho-L-serine => L-Serine. O-Phospho-L-serine + H2O <=> L-Serine + Orthophosphate (R00582, EC 3.1.3.3). Catalysed by phosphoserine phosphatase: serB (FGD68_11030).

Reaction sequence 10
(1) Oxaloacetate + Acetyl-CoA => Citrate. Citrate + CoA <=> Acetyl-CoA + H2O + Oxaloacetate (R00351, EC 2.3.3.1, 2.3.3.5). Catalysed by citrate synthase: FGD68_13325; 2-methylcitrate synthase: FGD68_14165.
(2) Citrate => Isocitrate. Citrate <=> cis-Aconitate + H2O (R01325, EC 4.2.1.3). Catalysed by aconitate hydratase A / 2-methylisocitrate dehydratase: acnA (FGD68_10725). Then: Isocitrate <=> cis-Aconitate + H2O (R01900, EC 4.2.1.3). Catalysed by aconitate hydratase A / 2-methylisocitrate dehydratase: acnA. Alternatively: Citrate <=> Isocitrate (R01324, EC 4.2.1.3). Catalysed by aconitate hydratase A / 2-methylisocitrate dehydratase: acnA.
(3) Isocitrate => 2-Oxoglutarate. Isocitrate + NADP+ <=> Oxalosuccinate + NADPH + H+ (R01899, EC 1.1.1.42). Catalysed by isocitrate dehydrogenase: FGD68_14985. Then: Oxalosuccinate <=> 2-Oxoglutarate + CO2 (R00268, EC 1.1.1.42). Catalysed by isocitrate dehydrogenase: FGD68_14985. Alternatively: Isocitrate + NADP+ <=> 2-Oxoglutarate + CO2 + NADPH + H+ (R00267, EC 1.1.1.42). Catalysed by isocitrate dehydrogenase: FGD68_14985.

Reaction sequence 11
(1) L-Glutamate => L-Glutamyl 5-phosphate. ATP + L-Glutamate <=> ADP + L-Glutamyl 5-phosphate (R00239, EC 2.7.2.11). Catalysed by glutamate 5-kinase: proB (FGD68_09850).
(2) L-Glutamyl 5-phosphate => L-Glutamate 5-semialdehyde. L-Glutamate 5-semialdehyde + Orthophosphate + NADP+ <=> L-Glutamyl 5-phosphate + NADPH + H+ (R03313, EC 1.2.1.41). Catalysed by glutamate-5-semialdehyde dehydrogenase: FGD68_09855.
(3) L-Glutamate 5-semialdehyde => (S)-1-Pyrroline-5-carboxylate. L-Glutamate 5-semialdehyde <=> (S)-1-Pyrroline-5-carboxylate + H2O (R03314). Non-enzymatic.
(4) (S)-1-Pyrroline-5-carboxylate => L-Proline. L-Proline + NADP+ <=> (S)-1-Pyrroline-5-carboxylate + NADPH + H+ (R01251, EC 1.5.1.2). Catalysed by pyrroline-5-carboxylate reductase: proC (FGD68_04825).

Reaction sequence 12
(1) Carbamoyl phosphate + L-Ornithine => L-Citrulline. Carbamoyl phosphate + L-Ornithine <=> Orthophosphate + L-Citrulline (R01398, EC 2.1.3.3). Catalysed by ornithine carbamoyltransferase: argF (FGD68_12425).
(2) L-Citrulline + L-Aspartate => N-(L-Arginino)succinate. ATP + L-Citrulline + L-Aspartate <=> AMP + Diphosphate + N-(L-Arginino)succinate (R01954, EC 6.3.4.5). Catalysed by argininosuccinate synthase: FGD68_12420.
(3) N-(L-Arginino)succinate => L-Arginine + Fumarate. N-(L-Arginino)succinate <=> Fumarate + L-Arginine (R01086, EC 4.3.2.1). Catalysed by argininosuccinate lyase: argH (FGD68_12415).

Reaction sequence 13
(1) L-Serine => O-Acetyl-L-serine. L-Serine + Acetyl-CoA <=> O-Acetyl-L-serine + CoA (R00586, EC 2.3.1.30). Catalysed by serine O-acetyltransferase: cysE (FGD68_05330), FGD68_10450.
(2) O-Acetyl-L-serine + Hydrogen sulfide => L-Cysteine. O-Acetyl-L-serine + Hydrogen sulfide <=> L-Cysteine + Acetate (R00897, EC 2.5.1.47). Catalysed by cysteine synthase: cysK (FGD68_05325).

Reaction sequence 14 (genes listed for only part of it)
(1) Phosphoenolpyruvate + D-Erythrose 4-phosphate => 2-Dehydro-3-deoxy-D-arabino-heptonate 7-phosphate. Phosphoenolpyruvate + D-Erythrose 4-phosphate + H2O <=> 2-Dehydro-3-deoxy-D-arabino-heptonate 7-phosphate + Orthophosphate (R01826, EC 2.5.1.54). Catalysed by 3-deoxy-7-phosphoheptulonate synthase: FGD68_11840.
(2) 2-Dehydro-3-deoxy-D-arabino-heptonate 7-phosphate => 3-Dehydroquinate. 2-Dehydro-3-deoxy-D-arabino-heptonate 7-phosphate <=> 3-Dehydroquinate + Orthophosphate (R03083, EC 4.2.3.4). Catalysed by 3-dehydroquinate synthase: aroB (FGD68_11420).
(3) 3-Dehydroquinate => 3-Dehydroshikimate. 3-Dehydroquinate <=> 3-Dehydroshikimate + H2O (R03084, EC 4.2.1.10). Catalysed by 3-dehydroquinate dehydratase II: FGD68_11410.
(4) 3-Dehydroshikimate => Shikimate. Reaction R02413.
(5) Shikimate => Shikimate 3-phosphate. ATP + Shikimate <=> ADP + Shikimate 3-phosphate (R02412, EC 2.7.1.71). Catalysed by shikimate kinase: FGD68_11425.
(6) Shikimate 3-phosphate => 5-O-(1-Carboxyvinyl)-3-phosphoshikimate. Phosphoenolpyruvate + Shikimate 3-phosphate <=> Orthophosphate + 5-O-(1-Carboxyvinyl)-3-phosphoshikimate (R03460, EC 2.5.1.19). Catalysed by 3-phosphoshikimate 1-carboxyvinyltransferase: aroA (FGD68_08965).
(7) 5-O-(1-Carboxyvinyl)-3-phosphoshikimate => Chorismate. 5-O-(1-Carboxyvinyl)-3-phosphoshikimate <=> Chorismate + Orthophosphate (R01714, EC 4.2.3.5). Catalysed by chorismate synthase: aroC (FGD68_11430).

Reaction sequence 15
(1) Chorismate => Anthranilate. Chorismate + Ammonia <=> Anthranilate + Pyruvate + H2O (R00985, EC 4.1.3.27). Catalysed by anthranilate synthase component I: FGD68_11270. Alternatively: Chorismate + L-Glutamine <=> Anthranilate + Pyruvate + L-Glutamate (R00986, EC 4.1.3.27). Catalysed by anthranilate synthase component I: FGD68_11270.
(2) Anthranilate => N-(5-Phospho-D-ribosyl)anthranilate. N-(5-Phospho-D-ribosyl)anthranilate + Diphosphate <=> Anthranilate + 5-Phospho-alpha-D-ribose 1-diphosphate (R01073, EC 2.4.2.18). Catalysed by anthranilate phosphoribosyltransferase: trpD (FGD68_11625).
(3) N-(5-Phospho-D-ribosyl)anthranilate <=> 1-(2-Carboxyphenylamino)-1-deoxy-D-ribulose 5-phosphate (R03509, EC 5.3.1.24). Catalysed by phosphoribosyl isomerase A: priA.
(4) 1-(2-Carboxyphenylamino)-1-deoxy-D-ribulose 5-phosphate => Indoleglycerol phosphate. 1-(2-Carboxyphenylamino)-1-deoxy-D-ribulose 5-phosphate <=> Indoleglycerol phosphate + CO2 + H2O (R03508, EC 4.1.1.48). Catalysed by indole-3-glycerol phosphate synthase: trpC (FGD68_11255).
(5) Indoleglycerol phosphate => L-Tryptophan. L-Serine + Indoleglycerol phosphate <=> L-Tryptophan + D-Glyceraldehyde 3-phosphate + H2O (R02722, EC 4.2.1.20). Catalysed by tryptophan synthase alpha chain: trpA (FGD68_11245); tryptophan synthase beta chain: trpB (FGD68_11250).

Reaction sequence 16
(1) Chorismate <=> Prephenate (R01715, EC 5.4.99.5). Catalysed by chorismate mutase: FGD68_05580; chorismate mutase: aroQ (FGD68_03230).
(2) Prephenate => Phenylpyruvate. Prephenate <=> Phenylpyruvate + H2O + CO2 (R01373, EC 4.2.1.51). Catalysed by prephenate dehydratase: pheA (FGD68_04670).
(3) Phenylpyruvate => L-Phenylalanine. L-Phenylalanine + 2-Oxoglutarate <=> Phenylpyruvate + L-Glutamate (R00694, EC 2.6.1.1, 2.6.1.9). Catalysed by aspartate aminotransferase: FGD68_01130; histidinol-phosphate aminotransferase: FGD68_02020, FGD68_09940.

Reaction sequence 17
(1) Chorismate => Prephenate. Reaction R01715 (FGD68_05580, aroQ), as in step 1 of reaction sequence 16.
(2) Prephenate => 3-(4-Hydroxyphenyl)pyruvate. Prephenate + NAD+ <=> 3-(4-Hydroxyphenyl)pyruvate + CO2 + NADH + H+ (R01728, EC 1.3.1.12). Catalysed by prephenate dehydrogenase: FGD68_12305.
(3) 3-(4-Hydroxyphenyl)pyruvate => L-Tyrosine. L-Tyrosine + 2-Oxoglutarate <=> 3-(4-Hydroxyphenyl)pyruvate + L-Glutamate (R00734, EC 2.6.1.1, 2.6.1.9). Catalysed by aspartate aminotransferase: FGD68_01130; histidinol-phosphate aminotransferase: FGD68_02020, FGD68_09940.

Reaction sequence 18 (genes listed for only part of it)
(1) Pyruvate => (R)-2-Methylmalate. Reaction R07399.
(2) (R)-2-Methylmalate => 2-Methylmaleate. (R)-2-Methylmalate <=> 2-Methylmaleate + H2O (R03896, EC 4.2.1.35). Catalysed by 3-isopropylmalate/(R)-2-methylmalate dehydratase large subunit: leuC (FGD68_09080); 3-isopropylmalate/(R)-2-methylmalate dehydratase small subunit: leuD (FGD68_09085).
(3) 2-Methylmaleate => D-erythro-3-Methylmalate. 2-Methylmaleate + H2O <=> D-erythro-3-Methylmalate (R03898, EC 4.2.1.35). Catalysed by 3-isopropylmalate/(R)-2-methylmalate dehydratase large subunit: leuC; 3-isopropylmalate/(R)-2-methylmalate dehydratase small subunit: leuD.
(4) D-erythro-3-Methylmalate => 2-Oxobutanoate. 2-Oxobutanoate + CO2 + NADH + H+ <=> D-erythro-3-Methylmalate + NAD+ (R00994, EC 1.1.1.85). Catalysed by 3-isopropylmalate dehydrogenase: FGD68_07610.

Further reactions
  L-Threonine => 2-Oxobutanoate. L-Threonine <=> 2-Oxobutanoate + Ammonia (R00996, EC 4.3.1.19). Catalysed by threonine dehydratase: ilvA (FGD68_13640).
  L-Methionine => S-Adenosyl-L-methionine. Orthophosphate + Diphosphate + S-Adenosyl-L-methionine <=> ATP + L-Methionine + H2O (R00177, EC 2.5.1.6). Catalysed by S-adenosylmethionine synthetase: metK (FGD68_11320).
  L-Arginine => L-Ornithine + Urea. L-Arginine + H2O <=> L-Ornithine + Urea (R00551, EC 3.5.3.1). Catalysed by arginase: FGD68_07785.
  O-Phospho-L-homoserine => L-Threonine. O-Phospho-L-homoserine + H2O <=> L-Threonine + Orthophosphate (R01466, EC 4.2.3.1). Catalysed by threonine synthase: thrC (FGD68_07865).
  L-Arogenate => L-Phenylalanine. L-Arogenate <=> L-Phenylalanine + H2O + CO2 (R00691, EC 4.2.1.51). Catalysed by prephenate dehydratase: pheA.
  L-Serine + L-Homocysteine => L-Cystathionine. L-Serine + L-Homocysteine <=> L-Cystathionine + H2O (R01290, EC 4.2.1.22). Catalysed by cystathionine beta-synthase: FGD68_06425.
  D-Ribose 5-phosphate => 5-Phospho-alpha-D-ribose 1-diphosphate. ATP + D-Ribose 5-phosphate <=> AMP + 5-Phospho-alpha-D-ribose 1-diphosphate (R01049, EC 2.7.6.1). Catalysed by ribose-phosphate pyrophosphokinase: FGD68_13795.
  L-Aspartate 4-semialdehyde => L-2,4-Diaminobutanoate. L-Glutamate + L-Aspartate 4-semialdehyde <=> 2-Oxoglutarate + L-2,4-Diaminobutanoate (R06977, EC 2.6.1.76). Catalysed by diaminobutyrate-2-oxoglutarate transaminase: ectB (FGD68_01595).
  Pyruvate => Oxaloacetate. ATP + Pyruvate + HCO3- <=> ADP + Orthophosphate + Oxaloacetate (R00344, EC 6.4.1.1). Catalysed by pyruvate carboxylase: FGD68_11870.
  3-Methyl-2-oxobutanoic acid => alpha-Isopropylmalate. alpha-Isopropylmalate + CoA <=> Acetyl-CoA + 3-Methyl-2-oxobutanoic acid + H2O (R01213, EC 2.3.3.13). Catalysed by 2-isopropylmalate synthase: leuA (FGD68_10280).
  alpha-Isopropylmalate => (2R,3S)-3-Isopropylmalate. (2R,3S)-3-Isopropylmalate <=> alpha-Isopropylmalate (R10170, EC 4.2.1.33). Catalysed by 3-isopropylmalate/(R)-2-methylmalate dehydratase large subunit: leuC; 3-isopropylmalate/(R)-2-methylmalate dehydratase small subunit: leuD.
  (2R,3S)-3-Isopropylmalate => 4-Methyl-2-oxopentanoate. (2R,3S)-3-Isopropylmalate + NAD+ <=> 4-Methyl-2-oxopentanoate + CO2 + NADH + H+ (R10052, EC 1.1.1.85). Catalysed by 3-isopropylmalate dehydrogenase: FGD68_07610.
  L-Aspartate <=> Oxaloacetate. L-Aspartate + 2-Oxoglutarate <=> Oxaloacetate + L-Glutamate (R00355, EC 2.6.1.1). Catalysed by aspartate aminotransferase: FGD68_01130.
  L-Glutamate => L-Glutamine. ATP + L-Glutamate + Ammonia <=> ADP + Orthophosphate + L-Glutamine (R00253, EC 6.3.1.2). Catalysed by glutamine synthetase: FGD68_10600, glnA (FGD68_10610).
  L-Glutamine => L-Glutamate. 2 L-Glutamate + NADP+ <=> L-Glutamine + 2-Oxoglutarate + NADPH + H+ (R00114, EC 1.4.1.13). Catalysed by glutamate synthase (NADPH) large chain: gltB (FGD68_11235); glutamate synthase (NADPH) small chain: FGD68_11230.
  L-Threonine <=> Glycine. L-Threonine <=> Glycine + Acetaldehyde (R00751, EC 4.1.2.48). Catalysed by threonine aldolase: FGD68_04020.
  Glycine <=> L-Serine. 5,10-Methylenetetrahydrofolate + Glycine + H2O <=> Tetrahydrofolate + L-Serine (R00945, EC 2.1.2.1). Catalysed by glycine hydroxymethyltransferase: FGD68_14920.
  L-Serine => Pyruvate. L-Serine <=> Pyruvate + Ammonia (R00220, EC 4.3.1.17, 4.3.1.19). Catalysed by L-serine dehydratase: FGD68_14330; threonine dehydratase: ilvA.
  (S)-1-Pyrroline-5-carboxylate => L-Proline. L-Proline + NAD+ <=> (S)-1-Pyrroline-5-carboxylate + NADH + H+ (R01248, EC 1.5.1.2). Catalysed by pyrroline-5-carboxylate reductase: proC.
  O-Phospho-L-serine => L-Cysteine. O-Phospho-L-serine + Hydrogen sulfide <=> L-Cysteine + Orthophosphate (R07274, EC 2.5.1.47). Catalysed by cysteine synthase: cysK.
  L-Histidinol => L-Histidine. L-Histidinol + 2 NAD+ + H2O <=> L-Histidine + 2 NADH + 2 H+ (R01158, EC 1.1.1.23). Catalysed by histidinol dehydrogenase: hisD.
  L-Leucine <=> 4-Methyl-2-oxopentanoate. L-Leucine + 2-Oxoglutarate <=> 4-Methyl-2-oxopentanoate + L-Glutamate (R01090, EC 2.6.1.42). Catalysed by branched-chain amino acid aminotransferase: FGD68_07615.

Name of this pathway: Biosynthesis of amino acids - Clavibacter californiensis
KEGG pathway ccaf01230
Class: Pathway map

Modules complete in this genome
  Valine/isoleucine biosynthesis, pyruvate => valine / 2-oxobutanoate => isoleucine (M00019)
  Serine biosynthesis, glycerate-3P => serine (M00020)
  Cysteine biosynthesis, serine => cysteine (M00021)
  Histidine biosynthesis, PRPP => histidine (M00026)
  Ornithine biosynthesis, glutamate => ornithine (M00028)
  Formaldehyde assimilation, ribulose monophosphate pathway (M00345)
  Citrate cycle, first carbon oxidation, oxaloacetate => 2-oxoglutarate (M00010)
  Glycolysis, core module involving three-carbon compounds (M00002)
  PRPP biosynthesis, ribose-5P => PRPP (M00005)
  Pentose phosphate pathway, non-oxidative phase, fructose-6P => ribose-5P (M00007)
  Proline biosynthesis, glutamate => proline (M00015)
  Lysine biosynthesis, succinyl-DAP pathway, aspartate => lysine (M00016)
  Methionine biosynthesis, aspartate => homoserine => methionine (M00017)
  Threonine biosynthesis, aspartate => homoserine => threonine (M00018)
  Isoleucine biosynthesis, threonine => 2-oxobutanoate => isoleucine (M00570)
  Leucine biosynthesis, 2-oxoisovalerate => 2-oxoisocaproate (M00432)
  Arginine biosynthesis, ornithine => arginine (M00844)
